filtered-Reactions.tbl (DriesClose/Validation-PaRMMoSaHN): palmitoleate biosynthesis I (from (5Z)-dodec-5-enoate)
Organism: an organism or community that the file does not name
18 reactions and 2 genes.

1. Octanoyl-[acyl-carrier protein]:malonyl-[acyl-carrier-protein] C-acyltransferase (decarboxylating) (rxn05343_c0), EC 2.3.1.179, 2.3.1.41
   H+ + Octanoyl-ACP + Malonyl-acyl-carrierprotein- → CO2 + 3-oxodecanoyl-acp + ACP  (cytosol)
   Genes: BPNJPA_01105 or BPNJPA_01130

2. Tetradecanoyl-[acyl-carrier protein]:malonyl-[acyl-carrier-protein] C-acyltransferase (decarboxylating) (rxn05344_c0), EC 2.3.1.179, 2.3.1.41
   H+ + Malonyl-acyl-carrierprotein- + Myristoyl-ACP → CO2 + ACP + 3-oxohexadecanoyl-acp  (cytosol)
   Genes: BPNJPA_01105 or BPNJPA_01130

3. dodecanoyl-[acyl-carrier-protein]:malonyl-[acyl-carrier-protein] C-acyltransferase (decarboxylating) (rxn05345_c0), EC 2.3.1.179, 2.3.1.41
   H+ + Malonyl-acyl-carrierprotein- + Dodecanoyl-ACP → CO2 + ACP + 3-oxotetradecanoyl-acp  (cytosol)
   Genes: BPNJPA_01105 or BPNJPA_01130

4. butyryl-[acyl-carrier protein]:malonyl-[acyl-carrier-protein] C-acyltransferase (decarboxylating) (rxn05346_c0), EC 2.3.1.179, 2.3.1.41
   H+ + Malonyl-acyl-carrierprotein- + Butyryl-ACP → CO2 + ACP + 3-Oxohexanoyl-[acp]  (cytosol)
   Genes: BPNJPA_01105 or BPNJPA_01130

5. Decanoyl-[acyl-carrier protein]:malonyl-[acyl-carrier-protein] C-acyltransferase (decarboxylating) (rxn05348_c0), EC 2.3.1.179, 2.3.1.41
   H+ + Malonyl-acyl-carrierprotein- + Decanoyl-ACP → CO2 + ACP + 3-oxododecanoyl-acp  (cytosol)
   Genes: BPNJPA_01105 or BPNJPA_01130

6. hexanoyl-[acyl-carrier protein]:malonyl-[acyl-carrier-protein] C-acyltransferase (decarboxylating) (rxn05350_c0), EC 2.3.1.179, 2.3.1.41
   H+ + Malonyl-acyl-carrierprotein- + Hexanoyl-ACP → CO2 + ACP + 3-oxooctanoyl-acp  (cytosol)
   Genes: BPNJPA_01105 or BPNJPA_01130

7. 3-oxoacyl-[acyl-carrier-protein] synthase (n-C12:1) (rxn07997_c0), EC 2.3.1.179, 2.3.1.41
   H+ + Malonyl-acyl-carrierprotein- + cis-dec-3-enoyl-[acyl-carrier protein] → CO2 + ACP + 3-oxo-cis-dodec-5-enoyl-[acyl-carrier protein]  (cytosol)
   Genes: BPNJPA_01105

8. 3-oxoacyl-[acyl-carrier-protein] synthase (n-C14:1) (rxn07998_c0), EC 2.3.1.179, 2.3.1.41
   H+ + Malonyl-acyl-carrierprotein- + cis-dodec-5-enoyl-[acyl-carrier protein] → CO2 + ACP + 3-oxo-cis-myristol-7-eoyl-[acyl-carrier protein]  (cytosol)
   Genes: BPNJPA_01105

9. 3-oxoacyl-[acyl-carrier-protein] synthase (n-C16:1) (rxn08000_c0), EC 2.3.1.179, 2.3.1.41
   H+ + Malonyl-acyl-carrierprotein- + Tetradecenoyl-ACP → CO2 + ACP + 3-oxo-cis-palm-9-eoyl-[acyl-carrier protein]  (cytosol)
   Genes: BPNJPA_01105

10. 3-oxoacyl-[acyl-carrier-protein] synthase (n-C18:0) (rxn08001_c0), EC 2.3.1.179, 2.3.1.41
   H+ + Malonyl-acyl-carrierprotein- + Palmitoyl-ACP → CO2 + ACP + 3-Oxooctadecanoyl-[acyl-carrier protein]  (cytosol)
   Genes: BPNJPA_01105

11. 3-oxoacyl-[acyl-carrier-protein] synthase (n-C18:1) (rxn08002_c0), EC 2.3.1.179, 2.3.1.41
   H+ + Malonyl-acyl-carrierprotein- + Hexadecenoyl-ACP → CO2 + ACP + 3-oxo-cis-vacc-11-enoyl-[acyl-carrier protein]  (cytosol)
   Genes: BPNJPA_01105

12. b-ketoacyl synthetase (Iso-C14:0) (rxn13667_c0), EC 2.3.1.179, 2.3.1.41
   12 H+ + 8 NADPH + 4 Malonyl-acyl-carrierprotein- + Iso-C6:0 ACP → 4 CO2 + 4 H2O + 8 NADP + 4 ACP + Iso-C14:0 ACP  (cytosol)
   Genes: BPNJPA_01105

13. b-ketoacyl synthetase (Iso-C15:0) (rxn13668_c0), EC 2.3.1.179, 2.3.1.41
   12 H+ + 8 NADPH + 4 Malonyl-acyl-carrierprotein- + Iso-C7:0 ACP → 4 CO2 + 4 H2O + 8 NADP + 4 ACP + iso-C15:0 ACP  (cytosol)
   Genes: BPNJPA_01105

14. b-ketoacyl synthetase (C15:0) (rxn13669_c0), EC 2.3.1.179, 2.3.1.41
   15 H+ + 10 NADPH + 5 Malonyl-acyl-carrierprotein- + Fatty Acid (n-C5:0 ACP) → 5 CO2 + 5 H2O + 10 NADP + 5 ACP + pentadecanoyl-ACP (n-C15:0ACP)  (cytosol)
   Genes: BPNJPA_01105

15. b-ketoacyl synthetase (Iso-C16:0) (rxn13671_c0), EC 2.3.1.179, 2.3.1.41
   15 H+ + 10 NADPH + 5 Malonyl-acyl-carrierprotein- + Iso-C6:0 ACP → 5 CO2 + 5 H2O + 10 NADP + 5 ACP + Iso-C16:0 ACP  (cytosol)
   Genes: BPNJPA_01105

16. b-ketoacyl synthetase (C17:0) (rxn13673_c0), EC 2.3.1.179, 2.3.1.41
   18 H+ + 12 NADPH + 6 Malonyl-acyl-carrierprotein- + Fatty Acid (n-C5:0 ACP) → 6 CO2 + 6 H2O + 12 NADP + 6 ACP + heptadecanoyl-ACP (n-C17:0ACP)  (cytosol)
   Genes: BPNJPA_01105

17. MALONYL-ACPDECARBOX-RXN (rxn27984_c0), EC 2.3.1.179, 2.3.1.41
   H+ + Malonyl-acyl-carrierprotein- → CO2 + Acetyl-ACP  (cytosol)
   Genes: BPNJPA_01105

18. Acyl-[acyl-carrier-protein]:malonyl-[acyl-carrier-protein] C-acyltransferase (decarboxylating) (rxn05347_c0), EC 2.3.1.179, 2.3.1.41
   H+ + Malonyl-acyl-carrierprotein- + Acetyl-ACP → CO2 + ACP + Acetoacetyl-ACP  (cytosol)
   Genes: BPNJPA_01105 or BPNJPA_01130